# Microbial metabolism in diverse environments - Streptomyces mobaraensis (part 2 of 2)
KEGG pathway smob01120
Organism: Streptomyces mobaraensis (Prokaryotes > Bacteria > Actinomycetota > Streptomyces)
The steps and any description are KEGG's general ones. This genome's genes are matched to them by orthology.
Only part of this genome's gene assignments is listed here.

Further reactions:
- L-Glutamate <=> L-Glutamyl-tRNA(Glu). tRNA(Glu) + L-Glutamate + ATP <=> L-Glutamyl-tRNA(Glu) + Diphosphate + AMP (R05578, EC 6.1.1.17). Catalysed by glutamyl-tRNA synthetase: J7W19_23265.
- L-Glutamyl-tRNA(Glu) <=> (S)-4-Amino-5-oxopentanoate. L-Glutamyl-tRNA(Glu) + NADPH + H+ <=> (S)-4-Amino-5-oxopentanoate + tRNA(Glu) + NADP+ (R04109, EC 1.2.1.70). Catalysed by glutamyl-tRNA reductase: J7W19_14695, J7W19_28205.
- (S)-4-Amino-5-oxopentanoate <=> 5-Aminolevulinate. 5-Aminolevulinate <=> (S)-4-Amino-5-oxopentanoate (R02272, EC 5.4.3.8). Catalysed by glutamate-1-semialdehyde 2,1-aminomutase: hemL (J7W19_14625).
- 5-Aminolevulinate <=> Porphobilinogen. 2 5-Aminolevulinate <=> Porphobilinogen + 2 H2O (R00036, EC 4.2.1.24). Catalysed by porphobilinogen synthase: hemB (J7W19_14680), hemB (J7W19_28215).
- Porphobilinogen <=> Hydroxymethylbilane. 4 Porphobilinogen + H2O <=> Hydroxymethylbilane + 4 Ammonia (R00084, EC 2.5.1.61). Catalysed by hydroxymethylbilane synthase: hemC (J7W19_14690), hemC (J7W19_28210).
- Hydroxymethylbilane <=> Uroporphyrinogen III. Hydroxymethylbilane <=> Uroporphyrinogen III + H2O (R03165, EC 4.2.1.75). Catalysed by uroporphyrinogen-III synthase: J7W19_01620; uroporphyrinogen III methyltransferase / synthase: J7W19_14685.
- Uroporphyrinogen III <=> Precorrin 2. 2 S-Adenosyl-L-methionine + Uroporphyrinogen III <=> 2 S-Adenosyl-L-homocysteine + Precorrin 2 (R03194, EC 2.1.1.107). Catalysed by uroporphyrin-III C-methyltransferase / precorrin-2 dehydrogenase / sirohydrochlorin ferrochelatase: cobA (J7W19_05290); uroporphyrinogen III methyltransferase / synthase: J7W19_14685.
- Precorrin 2 <=> Sirohydrochlorin. Precorrin 2 + NAD+ <=> Sirohydrochlorin + NADH + H+ (R03947, EC 1.3.1.76). Catalysed by uroporphyrin-III C-methyltransferase / precorrin-2 dehydrogenase / sirohydrochlorin ferrochelatase: cobA.
- Isocitrate <=> Glyoxylate. Isocitrate <=> Succinate + Glyoxylate (R00479, EC 4.1.3.1). Catalysed by isocitrate/methylisocitrate lyase: aceA (J7W19_06190), aceA (J7W19_28105).
- 3-Phospho-D-glycerate <=> 3-Phosphonooxypyruvate. 3-Phospho-D-glycerate + NAD+ <=> 3-Phosphonooxypyruvate + NADH + H+ (R01513, EC 1.1.1.95). Catalysed by D-3-phosphoglycerate dehydrogenase / 2-oxoglutarate reductase: J7W19_23030.
- D-Fructose 6-phosphate <=> D-Erythrose 4-phosphate. D-Fructose 6-phosphate + Orthophosphate <=> Acetyl phosphate + D-Erythrose 4-phosphate + H2O (R00761, EC 4.1.2.22). Catalysed by xylulose-5-phosphate/fructose-6-phosphate phosphoketolase: J7W19_00510, J7W19_02205.
- D-Fructose 6-phosphate <=> D-Fructose 1,6-bisphosphate. Diphosphate + D-Fructose 6-phosphate <=> Orthophosphate + D-Fructose 1,6-bisphosphate (R00764, EC 2.7.1.90). Catalysed by ATP-dependent phosphofructokinase / diphosphate-dependent phosphofructokinase: J7W19_08355, J7W19_22495, J7W19_30475.
- D-Ribose 5-phosphate <=> 5-Phospho-alpha-D-ribose 1-diphosphate. ATP + D-Ribose 5-phosphate <=> AMP + 5-Phospho-alpha-D-ribose 1-diphosphate (R01049, EC 2.7.6.1). Catalysed by ribose-phosphate pyrophosphokinase: J7W19_12795.
- L-Lysine <=> N6-Hydroxy-L-lysine. L-Lysine + Oxygen + NADPH + H+ <=> N6-Hydroxy-L-lysine + NADP+ + H2O (R00448, EC 1.14.13.59). Catalysed by lysine N6-hydroxylase: J7W19_03315.
- Hydrogen sulfide + O-Acetyl-L-serine <=> Acetate + L-Cysteine. O-Acetyl-L-serine + Hydrogen sulfide <=> L-Cysteine + Acetate (R00897, EC 2.5.1.47). Catalysed by cysteine synthase: J7W19_00050.
- L-Serine <=> 5,10-Methylenetetrahydromethanopterin. L-Serine + 5,6,7,8-Tetrahydromethanopterin <=> 5,10-Methylenetetrahydromethanopterin + Glycine + H2O (R09099, EC 2.1.2.1). Catalysed by glycine hydroxymethyltransferase: J7W19_22225, J7W19_22760.
- 2-Phospho-D-glycerate <=> 3-Phospho-D-glycerate (R01518, EC 5.4.2.11). Catalysed by 2,3-bisphosphoglycerate-dependent phosphoglycerate mutase: J7W19_18715.
- alpha-D-Glucose 6-phosphate <=> beta-D-Fructose 6-phosphate (R02740, EC 5.3.1.9). Catalysed by glucose-6-phosphate isomerase: pgi.
- Homogentisate <=> 4-Maleylacetoacetate. Homogentisate + Oxygen <=> 4-Maleylacetoacetate (R02519, EC 1.13.11.5). Catalysed by homogentisate 1,2-dioxygenase: hmgA (J7W19_06385).
- Maleylpyruvate <=> 3-Fumarylpyruvate (R03868, EC 5.2.1.4). Catalysed by maleylpyruvate isomerase: J7W19_07585.
- 4-Hydroxybenzoate <=> Phenol. 4-Hydroxybenzoate <=> Phenol + CO2 (R01238, EC 4.1.1.61). Catalysed by flavin prenyltransferase: J7W19_14555.
- 3,4-Dihydroxybenzoate <=> 3-Carboxy-cis,cis-muconate. 3,4-Dihydroxybenzoate + Oxygen <=> 3-Carboxy-cis,cis-muconate (R01631, EC 1.13.11.3). Catalysed by protocatechuate 3,4-dioxygenase, alpha subunit: pcaG (J7W19_25005); protocatechuate 3,4-dioxygenase, beta subunit: pcaH (J7W19_25010).
- 4-Hydroxybenzoate <=> 3,4-Dihydroxybenzoate. 4-Hydroxybenzoate + Oxygen + NADPH + H+ <=> 3,4-Dihydroxybenzoate + NADP+ + H2O (R01298, EC 1.14.13.2). Catalysed by p-hydroxybenzoate 3-monooxygenase: J7W19_02340, J7W19_07290, J7W19_25015, J7W19_29985.
- S-(Hydroxymethyl)glutathione <=> S-Formylglutathione. S-(Hydroxymethyl)glutathione + NAD+ <=> S-Formylglutathione + NADH + H+ (R06983, EC 1.1.1.284). Catalysed by S-(hydroxymethyl)glutathione dehydrogenase / alcohol dehydrogenase: J7W19_06370.
- D-Gluconic acid <=> 6-Phospho-D-gluconate. ATP + D-Gluconic acid <=> ADP + 6-Phospho-D-gluconate (R01737, EC 2.7.1.12). Catalysed by gluconokinase: J7W19_02075, J7W19_20065.
- L-Aspartate 4-semialdehyde <=> (2S,4S)-4-Hydroxy-2,3,4,5-tetrahydrodipicolinate. L-Aspartate 4-semialdehyde + Pyruvate <=> (2S,4S)-4-Hydroxy-2,3,4,5-tetrahydrodipicolinate + H2O (R10147, EC 4.3.3.7). Catalysed by 4-hydroxy-tetrahydrodipicolinate synthase: dapA (J7W19_07365), dapA (J7W19_24030), J7W19_27015.
- 3-Hydroxypimeloyl-CoA <=> 3-Oxopimeloyl-CoA. 3-Hydroxypimeloyl-CoA + NAD+ <=> 3-Oxopimeloyl-CoA + NADH + H+ (R05305, EC 1.1.1.35). Catalysed by 3-hydroxyacyl-CoA dehydrogenase / enoyl-CoA hydratase / 3-hydroxybutyryl-CoA epimerase: J7W19_27095.
- 3-Oxopimeloyl-CoA <=> Glutaryl-CoA. 3-Oxopimeloyl-CoA + CoA <=> Glutaryl-CoA + Acetyl-CoA (R05586, EC 2.3.1.16). Catalysed by acetyl-CoA acyltransferase: J7W19_24980.
- Xanthine <=> Urate. Xanthine + NAD+ + H2O <=> Urate + NADH + H+ (R02103, EC 1.17.1.4). Catalysed by xanthine dehydrogenase YagR molybdenum-binding subunit: J7W19_07165, J7W19_27770; xanthine dehydrogenase YagS FAD-binding subunit: J7W19_07170, J7W19_27765; xanthine dehydrogenase YagT iron-sulfur-binding subunit: J7W19_07175, J7W19_27760.
- Urate <=> 5-Hydroxyisourate. Urate + Oxygen + H2O <=> 5-Hydroxyisourate + Hydrogen peroxide (R02106, EC 1.7.3.3). Catalysed by urate oxidase: pucL (J7W19_25710).
- 5-Hydroxy-2-oxo-4-ureido-2,5-dihydro-1H-imidazole-5-carboxylate <=> (S)-Allantoin. 5-Hydroxy-2-oxo-4-ureido-2,5-dihydro-1H-imidazole-5-carboxylate <=> (S)-Allantoin + CO2 (R06604, EC 4.1.1.97). Catalysed by 2-oxo-4-hydroxy-4-carboxy-5-ureidoimidazoline decarboxylase: uraD (J7W19_25705).
- (S)-Allantoin <=> Allantoate. (S)-Allantoin + H2O <=> Allantoate (R02425, EC 3.5.2.5). Catalysed by allantoinase: allB (J7W19_25770).
- Allantoate <=> (S)-Ureidoglycolate + Urea. Allantoate + H2O <=> (S)-Ureidoglycolate + Urea (R02422, EC 3.5.3.4). Catalysed by allantoicase: alc (J7W19_25775).
- Urea <=> HCO3- + Ammonia. Urea + 2 H2O <=> HCO3- + 2 Ammonia (R13420, EC 3.5.1.5). Catalysed by urease subunit alpha: J7W19_30385; urease subunit beta: J7W19_30380; urease subunit gamma: J7W19_30375.
- Ammonia <=> L-Glutamine. ATP + L-Glutamate + Ammonia <=> ADP + Orthophosphate + L-Glutamine (R00253, EC 6.3.1.2). Catalysed by glutamine synthetase: J7W19_05780, glnA (J7W19_08725), glnA (J7W19_08875), J7W19_20400, J7W19_30665.
- 1,3,7-Trimethyluric acid <=> 3,6,8-Trimethylallantoin. 1,3,7-Trimethyluric acid + Oxygen + 2 H2O <=> 3,6,8-Trimethylallantoin + CO2 + Hydrogen peroxide (R07981, EC 1.7.3.3). Catalysed by urate oxidase: pucL.
- Acrylic acid <=> Acrylamide. Acrylic acid + Ammonia <=> Acrylamide + H2O (R05551, EC 3.5.1.4). Catalysed by amidase: J7W19_20040, J7W19_31075.
- O-Succinyl-L-homoserine + Hydrogen sulfide <=> L-Homocysteine + Succinate (R01288, EC 2.5.1.48). Catalysed by cystathionine gamma-synthase: J7W19_20455.
- Anthranilate <=> Anthraniloyl-CoA. ATP + Anthranilate + CoA <=> AMP + Diphosphate + Anthraniloyl-CoA (R00982, EC 6.2.1.32). Catalysed by 2-aminobenzoate-CoA ligase: J7W19_24815.
- Anthraniloyl-CoA <=> 2-Amino-5-oxocyclohex-1-enecarbonyl-CoA. Anthraniloyl-CoA + Oxygen + 2 NADH + 2 H+ <=> 2-Amino-5-oxocyclohex-1-enecarbonyl-CoA + H2O + 2 NAD+ (R03998, EC 1.14.13.40). Catalysed by anthraniloyl-CoA monooxygenase: J7W19_24805.
- Anthraniloyl-CoA <=> 2-Amino-5-oxocyclohex-1-enecarbonyl-CoA. Anthraniloyl-CoA + Oxygen + 2 NADPH + 2 H+ <=> 2-Amino-5-oxocyclohex-1-enecarbonyl-CoA + H2O + 2 NADP+ (R03999, EC 1.14.13.40). Catalysed by anthraniloyl-CoA monooxygenase: J7W19_24805.
- Thiosulfate <=> Sulfite. Thiosulfate + Cyanide ion <=> Sulfite + Thiocyanate (R01931, EC 2.8.1.1). Catalysed by thiosulfate/3-mercaptopyruvate sulfurtransferase: J7W19_18580, J7W19_24490.
- Carbamoyl phosphate <=> Ammonia + CO2. ATP + Ammonia + HCO3- <=> ADP + Carbamoyl phosphate + H2O (R00150, EC 2.7.2.2). Catalysed by carbamate kinase: arcC (J7W19_00540).
- D-Glucose 1-phosphate <=> UDP-glucose. UTP + D-Glucose 1-phosphate <=> Diphosphate + UDP-glucose (R00289, EC 2.7.7.9). Catalysed by UTP--glucose-1-phosphate uridylyltransferase: galU (J7W19_13115).
- UDP-glucose <=> UDP-glucuronate. UDP-glucose + H2O + 2 NAD+ <=> UDP-glucuronate + 2 NADH + 2 H+ (R00286, EC 1.1.1.22). Catalysed by UDPglucose 6-dehydrogenase: J7W19_12410, J7W19_31425.
- O-Phospho-L-serine <=> L-Serine. O-Phospho-L-serine + H2O <=> L-Serine + Orthophosphate (R00582, EC 3.1.3.3). Catalysed by phosphoserine phosphatase: serB (J7W19_06930).
- L-Methionine <=> S-Methyl-L-methionine. S-Adenosyl-L-methionine + L-Methionine <=> S-Adenosyl-L-homocysteine + S-Methyl-L-methionine (R00649, EC 2.1.1.12). Catalysed by methionine S-methyltransferase: J7W19_30335.
- (R)-Lactate <=> Pyruvate. (R)-Lactate + NAD+ <=> Pyruvate + NADH + H+ (R00704, EC 1.1.1.28). Catalysed by D-lactate dehydrogenase: J7W19_00605.
- Ethanol <=> Acetaldehyde. Ethanol + NADP+ <=> Acetaldehyde + NADPH + H+ (R00746, EC 1.1.1.2). Catalysed by alcohol dehydrogenase (NADP+): J7W19_30730.
- Ethanol <=> Acetaldehyde. Ethanol + NAD+ <=> Acetaldehyde + NADH + H+ (R00754, EC 1.1.1.1). Catalysed by S-(hydroxymethyl)glutathione dehydrogenase / alcohol dehydrogenase: J7W19_06370; acetaldehyde dehydrogenase / alcohol dehydrogenase: adhE.
- D-Fructose 1-phosphate <=> Glycerone phosphate. D-Fructose 1-phosphate <=> Glycerone phosphate + D-Glyceraldehyde (R02568, EC 4.1.2.13). Catalysed by fructose-bisphosphate aldolase, class II: fbaA, J7W19_18905.
- alpha-D-Glucose <=> beta-D-Glucose (R01602, EC 5.1.3.3). Catalysed by aldose 1-epimerase: J7W19_15240.
- beta-D-Glucose <=> beta-D-Glucose 6-phosphate. ATP + beta-D-Glucose <=> ADP + beta-D-Glucose 6-phosphate (R01600, EC 2.7.1.2). Catalysed by glucokinase: J7W19_03700, J7W19_08390, J7W19_18920, J7W19_25830.
- beta-D-Glucose <=> beta-D-Glucose 6-phosphate. Polyphosphate + beta-D-Glucose <=> Polyphosphate + beta-D-Glucose 6-phosphate (R02187, EC 2.7.1.63). Catalysed by polyphosphate glucokinase: J7W19_20795.
- alpha-D-Glucose <=> alpha-D-Glucose 6-phosphate. ATP + alpha-D-Glucose <=> ADP + alpha-D-Glucose 6-phosphate (R01786, EC 2.7.1.2). Catalysed by glucokinase: J7W19_03700, J7W19_08390, J7W19_18920, J7W19_25830.
- alpha-D-Glucose <=> alpha-D-Glucose 6-phosphate. Polyphosphate + alpha-D-Glucose <=> Polyphosphate + alpha-D-Glucose 6-phosphate (R02189, EC 2.7.1.63). Catalysed by polyphosphate glucokinase: J7W19_20795.
- Butanal <=> Butanoyl-CoA. Butanal + CoA + NAD+ <=> Butanoyl-CoA + NADH + H+ (R01172, EC 1.2.1.10). Catalysed by acetaldehyde dehydrogenase / alcohol dehydrogenase: adhE.
- Butanoyl-CoA <=> Crotonoyl-CoA. Butanoyl-CoA + NADP+ <=> Crotonoyl-CoA + NADPH + H+ (R09738, EC 1.3.1.86). Catalysed by crotonyl-CoA reductase: ccrA (J7W19_26405).
- myo-Inositol <=> 2,4,6/3,5-Pentahydroxycyclohexanone. myo-Inositol + NAD+ <=> 2,4,6/3,5-Pentahydroxycyclohexanone + NADH + H+ (R01183, EC 1.1.1.18). Catalysed by myo-inositol 2-dehydrogenase / D-chiro-inositol 1-dehydrogenase: J7W19_02410, J7W19_11230.
- 2,4,6/3,5-Pentahydroxycyclohexanone <=> 3D-3,5/4-Trihydroxycyclohexane-1,2-dione. 2,4,6/3,5-Pentahydroxycyclohexanone <=> 3D-3,5/4-Trihydroxycyclohexane-1,2-dione + H2O (R02782, EC 4.2.1.44). Catalysed by inosose dehydratase: J7W19_11225.
- 3D-3,5/4-Trihydroxycyclohexane-1,2-dione <=> 5-Deoxy-D-glucuronate. 3D-3,5/4-Trihydroxycyclohexane-1,2-dione + H2O <=> 5-Deoxy-D-glucuronate (R08603, EC 3.7.1.22). Catalysed by 3D-(3,5/4)-trihydroxycyclohexane-1,2-dione acylhydrolase (decyclizing): iolD (J7W19_11205).
- 5-Deoxy-D-glucuronate <=> 2-Deoxy-5-keto-D-gluconic acid (R08503, EC 5.3.1.30). Catalysed by 5-deoxy-glucuronate isomerase: iolB (J7W19_11210).
- 2-Deoxy-5-keto-D-gluconic acid <=> 2-Deoxy-5-keto-D-gluconic acid 6-phosphate. 2-Deoxy-5-keto-D-gluconic acid + ATP <=> 2-Deoxy-5-keto-D-gluconic acid 6-phosphate + ADP (R05661, EC 2.7.1.92). Catalysed by 5-dehydro-2-deoxygluconokinase: iolC (J7W19_11220).
- Benzoyl phosphate <=> Benzoate. Benzoyl phosphate + H2O <=> Benzoate + Orthophosphate (R01421, EC 3.6.1.7). Catalysed by acylphosphatase: J7W19_23450.
- Cholesterol <=> Cholest-4-en-3-one. Cholesterol + Oxygen <=> Cholest-4-en-3-one + Hydrogen peroxide (R01459, EC 1.1.3.6). Catalysed by cholesterol oxidase: J7W19_02105, J7W19_19595, J7W19_30545.
- Pyridoxine <=> Pyridoxal. Pyridoxine + NADP+ <=> Pyridoxal + NADPH + H+ (R01708, EC 1.1.1.65). Catalysed by pyridoxine 4-dehydrogenase: J7W19_08890.
- Pyridoxamine <=> Pyridoxal. Pyridoxamine + H2O + Oxygen <=> Pyridoxal + Ammonia + Hydrogen peroxide (R01710, EC 1.4.3.5). Catalysed by pyridoxamine 5'-phosphate oxidase: pdxH (J7W19_19475).
- Pyridoxine <=> Pyridoxal. Pyridoxine + Oxygen <=> Pyridoxal + Hydrogen peroxide (R01711, EC 1.4.3.5). Catalysed by pyridoxamine 5'-phosphate oxidase: pdxH.
- L-Homoserine <=> O-Phospho-L-homoserine. ATP + L-Homoserine <=> ADP + O-Phospho-L-homoserine (R01771, EC 2.7.1.39). Catalysed by homoserine kinase: J7W19_22185.
- O-Phospho-L-homoserine <=> L-Threonine. O-Phospho-L-homoserine + H2O <=> L-Threonine + Orthophosphate (R01466, EC 4.2.3.1). Catalysed by threonine synthase: J7W19_18960, J7W19_22180, J7W19_25375.
- L-Threonine <=> Glycine. L-Threonine <=> Glycine + Acetaldehyde (R00751, EC 4.1.2.48). Catalysed by threonine aldolase: J7W19_03785.
- L-Homoserine <=> L-Aspartate 4-semialdehyde. L-Homoserine + NAD+ <=> L-Aspartate 4-semialdehyde + NADH + H+ (R01773, EC 1.1.1.3). Catalysed by homoserine dehydrogenase: J7W19_22175.
- L-Homoserine <=> L-Aspartate 4-semialdehyde. L-Homoserine + NADP+ <=> L-Aspartate 4-semialdehyde + NADPH + H+ (R01775, EC 1.1.1.3). Catalysed by homoserine dehydrogenase: J7W19_22175.
- 4-Hydroxyphenylacetate <=> 3,4-Dihydroxyphenylacetate. 4-Hydroxyphenylacetate + Oxygen + NADH + H+ <=> 3,4-Dihydroxyphenylacetate + NAD+ + H2O (R02698, EC 1.14.14.9). Catalysed by 4-hydroxyphenylacetate 3-monooxygenase: J7W19_28555.
- N-Succinyl-LL-2,6-diaminoheptanedioate <=> LL-2,6-Diaminoheptanedioate. N-Succinyl-LL-2,6-diaminoheptanedioate + H2O <=> Succinate + LL-2,6-Diaminoheptanedioate (R02734, EC 3.5.1.18). Catalysed by succinyl-diaminopimelate desuccinylase: J7W19_21120.
- LL-2,6-Diaminoheptanedioate <=> meso-2,6-Diaminoheptanedioate (R02735, EC 5.1.1.7). Catalysed by diaminopimelate epimerase: J7W19_24245, dapF (J7W19_27280).
- meso-2,6-Diaminoheptanedioate <=> L-Lysine. meso-2,6-Diaminoheptanedioate <=> L-Lysine + CO2 (R00451, EC 4.1.1.20). Catalysed by diaminopimelate decarboxylase: J7W19_12495, lysA (J7W19_22170), lysA (J7W19_25505), J7W19_30330, J7W19_32105.
- L-Fuculose 1-phosphate <=> (S)-Lactaldehyde + Glycerone phosphate. L-Fuculose 1-phosphate <=> Glycerone phosphate + (S)-Lactaldehyde (R02262, EC 4.1.2.17). Catalysed by L-fuculose-phosphate aldolase: J7W19_07120.
- D-Fructose <=> D-Fructose 1-phosphate. Protein N(pi)-phospho-L-histidine + D-Fructose <=> Protein histidine + D-Fructose 1-phosphate (R03232, EC 2.7.1.202). Catalysed by fructose PTS system EIIBC or EIIC component: J7W19_13170.
- 2-Carboxy-2,5-dihydro-5-oxofuran-2-acetate <=> 2-Oxo-2,3-dihydrofuran-5-acetate. 2-Carboxy-2,5-dihydro-5-oxofuran-2-acetate <=> 2-Oxo-2,3-dihydrofuran-5-acetate + CO2 (R03470, EC 4.1.1.44). Catalysed by 4-carboxymuconolactone decarboxylase: J7W19_02655.
- D-Allose 6-phosphate <=> D-Allulose 6-phosphate (R09030, EC 5.3.1.6). Catalysed by ribose 5-phosphate isomerase B: J7W19_10700.
- 3-Hydroxy-3-(4-methylpent-3-en-1-yl)glutaryl-CoA <=> 7-Methyl-3-oxo-6-octenoyl-CoA. 3-Hydroxy-3-(4-methylpent-3-en-1-yl)glutaryl-CoA <=> 7-Methyl-3-oxo-6-octenoyl-CoA + Acetate (R08090, EC 4.1.3.4). Catalysed by hydroxymethylglutaryl-CoA lyase: J7W19_11370.
- 7-Methyl-3-oxo-6-octenoyl-CoA <=> 5-Methylhex-4-enoyl-CoA + Acetyl-CoA. 7-Methyl-3-oxo-6-octenoyl-CoA + CoA <=> 5-Methylhex-4-enoyl-CoA + Acetyl-CoA (R08091, EC 2.3.1.16). Catalysed by acetyl-CoA acyltransferase: J7W19_24980.
- (2E)-5-Methylhexa-2,4-dienoyl-CoA <=> 3-Hydroxy-5-methylhex-4-enoyl-CoA. (2E)-5-Methylhexa-2,4-dienoyl-CoA + H2O <=> 3-Hydroxy-5-methylhex-4-enoyl-CoA (R08093, EC 4.2.1.17). Catalysed by enoyl-CoA hydratase: J7W19_22690, J7W19_27720; 3-hydroxyacyl-CoA dehydrogenase / enoyl-CoA hydratase / 3-hydroxybutyryl-CoA epimerase: J7W19_27095.
- 3-Hydroxy-5-methylhex-4-enoyl-CoA <=> 5-Methyl-3-oxo-4-hexenoyl-CoA. 3-Hydroxy-5-methylhex-4-enoyl-CoA + NAD+ <=> 5-Methyl-3-oxo-4-hexenoyl-CoA + NADH + H+ (R08094, EC 1.1.1.35). Catalysed by 3-hydroxyacyl-CoA dehydrogenase / enoyl-CoA hydratase / 3-hydroxybutyryl-CoA epimerase: J7W19_27095.
- 5-Methyl-3-oxo-4-hexenoyl-CoA <=> 3-Methylcrotonyl-CoA. 5-Methyl-3-oxo-4-hexenoyl-CoA + CoA <=> 3-Methylcrotonyl-CoA + Acetyl-CoA (R08095, EC 2.3.1.16). Catalysed by acetyl-CoA acyltransferase: J7W19_24980.
- O-Phospho-L-serine <=> 3-Phosphonooxypyruvate. O-Phospho-L-serine + 2-Oxoglutarate <=> 3-Phosphonooxypyruvate + L-Glutamate (R04173, EC 2.6.1.52). Catalysed by phosphoserine aminotransferase: serC (J7W19_19345), serC (J7W19_29570), J7W19_30345.
- 2,3,4,5-Tetrahydrodipicolinate <=> (2S,4S)-4-Hydroxy-2,3,4,5-tetrahydrodipicolinate. 2,3,4,5-Tetrahydrodipicolinate + NAD+ + H2O <=> (2S,4S)-4-Hydroxy-2,3,4,5-tetrahydrodipicolinate + NADH + H+ (R04198, EC 1.17.1.8). Catalysed by 4-hydroxy-tetrahydrodipicolinate reductase: J7W19_24015.
- 2,3,4,5-Tetrahydrodipicolinate <=> (2S,4S)-4-Hydroxy-2,3,4,5-tetrahydrodipicolinate. 2,3,4,5-Tetrahydrodipicolinate + NADP+ + H2O <=> (2S,4S)-4-Hydroxy-2,3,4,5-tetrahydrodipicolinate + NADPH + H+ (R04199, EC 1.17.1.8). Catalysed by 4-hydroxy-tetrahydrodipicolinate reductase: J7W19_24015.
- Protoanemonin <=> cis-Acetylacrylate. Protoanemonin + H2O <=> cis-Acetylacrylate (R05510, EC 3.1.1.45). Catalysed by carboxymethylenebutenolidase: J7W19_02830, J7W19_25640.
- 2,3,4,5-Tetrahydrodipicolinate <=> N-Succinyl-2-L-amino-6-oxoheptanedioate. Succinyl-CoA + 2,3,4,5-Tetrahydrodipicolinate + H2O <=> CoA + N-Succinyl-2-L-amino-6-oxoheptanedioate (R04365, EC 2.3.1.117). Catalysed by 2,3,4,5-tetrahydropyridine-2,6-dicarboxylate N-succinyltransferase: dapD (J7W19_07370).
- N-Succinyl-LL-2,6-diaminoheptanedioate <=> N-Succinyl-2-L-amino-6-oxoheptanedioate. N-Succinyl-LL-2,6-diaminoheptanedioate + 2-Oxoglutarate <=> N-Succinyl-2-L-amino-6-oxoheptanedioate + L-Glutamate (R04475, EC 2.6.1.17). Catalysed by acetylornithine/N-succinyldiaminopimelate aminotransferase: J7W19_01320, J7W19_05485; N-succinyldiaminopimelate aminotransferase: J7W19_15275.
- cis-4-Carboxymethylenebut-2-en-4-olide <=> 2-Maleylacetate. cis-4-Carboxymethylenebut-2-en-4-olide + H2O <=> 2-Maleylacetate (R03893, EC 3.1.1.45). Catalysed by carboxymethylenebutenolidase: J7W19_02830, J7W19_25640.
- Chloroacetaldehyde <=> Chloroacetic acid. Chloroacetaldehyde + NAD+ + H2O <=> Chloroacetic acid + NADH + H+ (R05286, EC 1.2.1.3). Catalysed by aldehyde dehydrogenase (NAD+): J7W19_06380, J7W19_17925, J7W19_20225.
- Chloroacetic acid <=> Glycolate. Chloroacetic acid + H2O <=> Glycolate + Hydrochloric acid (R05287, EC 3.8.1.3). Catalysed by haloacetate dehalogenase: J7W19_32500.
- trans-3-Chloro-2-propene-1-ol <=> trans-3-Chloroallyl aldehyde. trans-3-Chloro-2-propene-1-ol + NAD+ <=> trans-3-Chloroallyl aldehyde + NADH + H+ (R05233, EC 1.1.1.1). Catalysed by S-(hydroxymethyl)glutathione dehydrogenase / alcohol dehydrogenase: J7W19_06370; acetaldehyde dehydrogenase / alcohol dehydrogenase: adhE.
- trans-3-Chloroallyl aldehyde <=> trans-3-Chloroacrylic acid. trans-3-Chloroallyl aldehyde + H2O <=> trans-3-Chloroacrylic acid + 2 H+ (R05237, EC 1.2.1.3). Catalysed by aldehyde dehydrogenase (NAD+): J7W19_06380, J7W19_17925, J7W19_20225.
- cis-3-Chloro-2-propene-1-ol <=> cis-3-Chloroallyl aldehyde. cis-3-Chloro-2-propene-1-ol + NAD+ <=> cis-3-Chloroallyl aldehyde + NADH + H+ (R05234, EC 1.1.1.1). Catalysed by S-(hydroxymethyl)glutathione dehydrogenase / alcohol dehydrogenase: J7W19_06370; acetaldehyde dehydrogenase / alcohol dehydrogenase: adhE.
- cis-3-Chloroallyl aldehyde <=> cis-3-Chloroacrylic acid. cis-3-Chloroallyl aldehyde + H2O <=> cis-3-Chloroacrylic acid + 2 H+ (R05238, EC 1.2.1.3). Catalysed by aldehyde dehydrogenase (NAD+): J7W19_06380, J7W19_17925, J7W19_20225.
- 2,4-Dichlorophenol <=> 3,5-Dichlorocatechol. 2,4-Dichlorophenol + Oxygen + NADPH + H+ <=> 3,5-Dichlorocatechol + NADP+ + H2O (R03997, EC 1.14.13.20). Catalysed by 2,4-dichlorophenol 6-monooxygenase: J7W19_03210, J7W19_27645.
- Benzoylacetyl-CoA <=> Benzoyl-CoA. Benzoylacetyl-CoA + CoA <=> Benzoyl-CoA + Acetyl-CoA (R05506, EC 2.3.1.16). Catalysed by acetyl-CoA acyltransferase: J7W19_24980.
- Phenylpropanoate <=> cis-3-(Carboxy-ethyl)-3,5-cyclo-hexadiene-1,2-diol. Phenylpropanoate + Oxygen + NADH + H+ <=> cis-3-(Carboxy-ethyl)-3,5-cyclo-hexadiene-1,2-diol + NAD+ (R06782, EC 1.14.12.19). Catalysed by 3-phenylpropionate/trans-cinnamate dioxygenase ferredoxin reductase component: J7W19_08295, J7W19_09985.
- 4-Chlorophenol <=> 4-Chlorocatechol. 4-Chlorophenol + Oxygen + NADPH + H+ <=> 4-Chlorocatechol + NADP+ + H2O (R05441, EC 1.14.13.20). Catalysed by 2,4-dichlorophenol 6-monooxygenase: J7W19_03210, J7W19_27645.
- cis-2-Chloro-4-carboxymethylenebut-2-en-1,4-olide <=> 2-Chloromaleylacetate. cis-2-Chloro-4-carboxymethylenebut-2-en-1,4-olide + H2O <=> 2-Chloromaleylacetate (R05511, EC 3.1.1.45). Catalysed by carboxymethylenebutenolidase: J7W19_02830, J7W19_25640.
- trans-4-Carboxymethylenebut-2-en-4-olide <=> 2-Maleylacetate. trans-4-Carboxymethylenebut-2-en-4-olide + H2O <=> 2-Maleylacetate (R06838, EC 3.1.1.45). Catalysed by carboxymethylenebutenolidase: J7W19_02830, J7W19_25640.
- Limonene-1,2-epoxide <=> Limonene-1,2-diol. Limonene-1,2-epoxide + H2O <=> Limonene-1,2-diol (R05784, EC 3.3.2.8). Catalysed by limonene-1,2-epoxide hydrolase: J7W19_06065.
- 2,5-Dichloro-carboxymethylenebut-2-en-4-olide <=> 2,5-Dichloro-4-oxohex-2-enedioate. 2,5-Dichloro-carboxymethylenebut-2-en-4-olide + H2O <=> 2,5-Dichloro-4-oxohex-2-enedioate (R06835, EC 3.1.1.45). Catalysed by carboxymethylenebutenolidase: J7W19_02830, J7W19_25640.
- 1-Hydroxymethylnaphthalene <=> 1-Naphthaldehyde. 1-Hydroxymethylnaphthalene + NAD+ <=> 1-Naphthaldehyde + NADH + H+ (R06917, EC 1.1.1.1). Catalysed by S-(hydroxymethyl)glutathione dehydrogenase / alcohol dehydrogenase: J7W19_06370; acetaldehyde dehydrogenase / alcohol dehydrogenase: adhE.
- (2-Naphthyl)methanol <=> 2-Naphthaldehyde. (2-Naphthyl)methanol + NAD+ <=> 2-Naphthaldehyde + NADH + H+ (R06927, EC 1.1.1.1). Catalysed by S-(hydroxymethyl)glutathione dehydrogenase / alcohol dehydrogenase: J7W19_06370; acetaldehyde dehydrogenase / alcohol dehydrogenase: adhE.
- 2-Phenylacetamide <=> Phenylacetic acid. 2-Phenylacetamide + H2O <=> Phenylacetic acid + Ammonia (R02540, EC 3.5.1.4). Catalysed by amidase: J7W19_20040, J7W19_31075.
- Benzamide <=> Benzoate. Benzamide + H2O <=> Benzoate + Ammonia (R05590, EC 3.5.1.4). Catalysed by amidase: J7W19_20040, J7W19_31075.
- 5-Fluoromuconolactone <=> 2-Maleylacetate. 5-Fluoromuconolactone + H2O <=> 2-Maleylacetate + Hydrofluoric acid (R08120, EC 3.1.1.45). Catalysed by carboxymethylenebutenolidase: J7W19_02830, J7W19_25640.
- 4-Fluoromuconolactone <=> 2-Maleylacetate. 4-Fluoromuconolactone + H2O <=> 2-Maleylacetate + Hydrofluoric acid (R08121, EC 3.1.1.45). Catalysed by carboxymethylenebutenolidase: J7W19_02830, J7W19_25640.
- L-Fucose <=> L-Fucono-1,5-lactone. L-Fucose + NAD+ <=> L-Fucono-1,5-lactone + NADH + H+ (R08926, EC 1.1.1.122). Catalysed by D-threo-aldose 1-dehydrogenase: J7W19_27355.
- 2,3,5-Trichlorodienelactone <=> 2,3,5-Trichloromaleylacetate. 2,3,5-Trichlorodienelactone + H2O <=> 2,3,5-Trichloromaleylacetate (R09136, EC 3.1.1.45). Catalysed by carboxymethylenebutenolidase: J7W19_02830, J7W19_25640.
- 3-Chloro-2-methyldienelactone <=> 3-Chloro-2-methylmaleylacetate. 3-Chloro-2-methyldienelactone + H2O <=> 3-Chloro-2-methylmaleylacetate (R09220, EC 3.1.1.45). Catalysed by carboxymethylenebutenolidase: J7W19_02830, J7W19_25640.
- 2-Chloro-5-methyl-cis-dienelactone <=> 2-Chloro-5-methylmaleylacetate. 2-Chloro-5-methyl-cis-dienelactone + H2O <=> 2-Chloro-5-methylmaleylacetate (R09222, EC 3.1.1.45). Catalysed by carboxymethylenebutenolidase: J7W19_02830, J7W19_25640.
- (4S)-Limonene-1,2-epoxide <=> (1R,2R,4S)-Limonene-1,2-diol. (4S)-Limonene-1,2-epoxide + H2O <=> (1R,2R,4S)-Limonene-1,2-diol (R09387, EC 3.3.2.8). Catalysed by limonene-1,2-epoxide hydrolase: J7W19_06065.
- 1D-chiro-Inositol <=> 1-Keto-D-chiro-inositol. 1D-chiro-Inositol + NAD+ <=> 1-Keto-D-chiro-inositol + NADH + H+ (R09951, EC 1.1.1.369). Catalysed by myo-inositol 2-dehydrogenase / D-chiro-inositol 1-dehydrogenase: J7W19_02410, J7W19_11230.
- 5-Androstene-3,17-dione <=> Androstenedione (R09955, EC 5.3.3.1). Catalysed by steroid Delta-isomerase: J7W19_02535, J7W19_02540.
- 2-Aminoethylphosphonate <=> Phosphonoacetaldehyde. 2-Aminoethylphosphonate + Oxygen + H2O <=> Phosphonoacetaldehyde + Ammonia + Hydrogen peroxide (R13389, EC 1.5.3.27). Catalysed by 2-(methylaminoethyl)phosphonate oxidase: J7W19_03490.
- 3,24-Dioxocholest-4-en-26-oyl-CoA <=> 3-Oxochol-4-en-24-oyl-CoA. 3,24-Dioxocholest-4-en-26-oyl-CoA + CoA <=> 3-Oxochol-4-en-24-oyl-CoA + Propanoyl-CoA (R13467, EC 2.3.1.16). Catalysed by acetyl-CoA acyltransferase: J7W19_24980.
- 3,22-Dioxochol-4-en-24-oyl-CoA <=> 3-Oxopregnene-20-carboxyl-CoA. 3,22-Dioxochol-4-en-24-oyl-CoA + CoA <=> 3-Oxopregnene-20-carboxyl-CoA + Acetyl-CoA (R13471, EC 2.3.1.16). Catalysed by acetyl-CoA acyltransferase: J7W19_24980.
- 3-[(3aS,4S,5R,7aS)-5-Hydroxy-7a-methyl-1-oxooctahydro-1H-inden-4-yl]-3-oxopropanoyl-CoA <=> (3aS,4S,5R,7aS)-5-Hydroxy-7a-methyl-1-oxooctahydro-1H-indene-4-carboxyl-CoA + Acetyl-CoA. 3-[(3aS,4S,5R,7aS)-5-Hydroxy-7a-methyl-1-oxooctahydro-1H-inden-4-yl]-3-oxopropanoyl-CoA + CoA <=> (3aS,4S,5R,7aS)-5-Hydroxy-7a-methyl-1-oxooctahydro-1H-indene-4-carboxyl-CoA + Acetyl-CoA (R13479, EC 2.3.1.16). Catalysed by acetyl-CoA acyltransferase: J7W19_24980.
- 9-Carboxy-6-methyl-3,7-dioxononanoyl-CoA <=> 7-Carboxy-4-methyl-5-oxoheptanoyl-CoA. 9-Carboxy-6-methyl-3,7-dioxononanoyl-CoA + CoA <=> 7-Carboxy-4-methyl-5-oxoheptanoyl-CoA + Acetyl-CoA (R13483, EC 2.3.1.16). Catalysed by acetyl-CoA acyltransferase: J7W19_24980.

Other genes on the map:
- J7W19_27080: CoA transferase [K01796; EC 5.1.99.4]

Modules complete in this genome:
- Pentose phosphate pathway (Pentose phosphate cycle) (M00004)
- Pentose phosphate pathway, oxidative phase, glucose-6P => ribulose-5P (M00006)
- Pentose phosphate pathway, non-oxidative phase, fructose-6P => ribose-5P (M00007)
- Assimilatory sulfate reduction, sulfate => H2S (M00176)
- Phosphate acetyltransferase-acetate kinase pathway, acetyl-CoA => acetate (M00579)
- CAM (Crassulacean acid metabolism), dark (M00168)
